AGORA2 Klebsiella pneumoniae subsp pneumoniae KPNIH19: Urea cycle
Organism: Klebsiella pneumoniae subsp pneumoniae KPNIH19
8 reactions and 18 genes.
Reactions are grouped by the subsystem they have in other AGORA2 strains.

- Acetyl-CoA + L-glutamate -> N-acetyl-L-glutamate(2-) + CoA + H+ in the cytoplasm. N-acetylglutamate synthase (EC 2.3.1.1), encoded by 1128953.3.3810_1.peg.
- N(2)-acetyl-L-ornithine + H2O <-> Acetate + Ornithine in the cytoplasm. Acetylornithine deacetylase, reversible (EC 3.5.1.14, 3.5.1.16), encoded by 1128953.3.1059_14.peg or 1128953.3.1145.peg or 1128953.3.1888_10.peg or 1128953.3.2995_10.peg or 1128953.3.4211_14.peg.
- L-arginine + Glycine <-> guanidinoacetic acid + Ornithine in the cytoplasm. Glycine Amidinotransferase, Cytosolic (EC 2.1.4.1), encoded by KPNIH19_RS19735 or KPNIH19_RS13895 or WP_002887897.1 or KPNIH19_RS14440 or WP_002913732.1.
- Carbamoyl phosphate + Ornithine <-> L-citrulline + H+ + phosphate in the cytoplasm. ornithine carbamoyltransferase (EC 2.1.3.3), encoded by 1128953.3.1989_21.peg.
- H+ + Ornithine -> CO2 + Putrescine in the cytoplasm. Ornithine Decarboxylase (EC 4.1.1.17), encoded by KPNIH19_RS18920 or WP_004151766.1 or KPNIH19_RS09340 or WP_002915990.1.
- S-Adenosylmethioninamine + Putrescine -> 5-Methylthioadenosine + H+ + Spermidine in the cytoplasm. Spermidine Synthase (EC 2.5.1.16), encoded by KPNIH19_RS20315.
- 2-acetamido-5-oxopentanoate + NADP+ + phosphate <-> N-acetyl-L-gamma-glutamyl phosphate(3-) + H+ + NADPH in the cytoplasm. N-acetyl-g-glutamyl-phosphate reductase (EC 1.2.1.38), encoded by 1128953.3.2809_5.peg.
- L-Glutamate 5-semialdehyde -> 1-Pyrroline-5-carboxylate + H2O + H+ in the cytoplasm. L-Glutamate 5-Semialdehyde Dehydratase (Spontaneous), no gene assigned.